One subsystem of AGORA2 Dietzia cinnamea NBRC 102147, a genome-scale metabolic model of Dietzia cinnamea NBRC 102147, version 2.01: 10 reactions and 10 genes.

1. acyl-carrier protein synthase, EC 2.7.8.7
   apoprotein + CoA → acyl carrier protein + H+ + adenosine 3,5-bismonophosphate(4-)  (cytosol)
   Genes: DCI01S_RS13605

2. 3-methyl-2-oxobutanoate hydroxymethyltransferase, EC 2.1.2.11
   3-methyl-2-oxobutanoate + H2O + 5,10-Methylenetetrahydrofolate → 2-Dehydropantoate + 5,6,7,8-Tetrahydrofolate  (cytosol)
   Genes: DCI01S_RS11155

3. 2 dehydropantoate 2 reductase, EC 1.1.1.169
   2-Dehydropantoate + H+ + NADPH ⇌ NADP+ + (R)-Pantoate  (cytosol)
   Genes: DCI01S_RS13510 or DCI01S_RS05810

4. pantothenate synthase, EC 6.3.2.1
   beta-alanine + ATP + (R)-Pantoate → AMP + H+ + (R)-Pantothenate + Diphosphate  (cytosol)
   Genes: DCI01S_RS00570

5. Pantothenate Kinase, EC 2.7.1.33
   ATP + (R)-Pantothenate → D-4-Phosphopantothenate + ADP + H+  (cytosol)
   Genes: DCI01S_RS00560 or DCI01S_RS15580

6. Phosphopantothenate-Cysteine Ligase, EC 6.3.2.-, 6.3.2.5
   D-4-Phosphopantothenate + ATP + L-cysteine → N-((R)-4-Phosphopantothenoyl)-L-cysteine + AMP + H+ + Diphosphate  (cytosol)
   Genes: DCI01S_RS07565

7. Phosphopantothenoylcysteine Decarboxylase, EC 4.1.1.36
   N-((R)-4-Phosphopantothenoyl)-L-cysteine + H+ → CO2 + Pantetheine 4-phosphate  (cytosol)
   Genes: DCI01S_RS07565 and DCI01S_RS07565

8. Phosphopantetheine Adenylyltransferase (Ec 2.7.7.3)
   ATP + H+ + Pantetheine 4-phosphate → Dephospho-CoA + Diphosphate  (cytosol)
   Genes: DCI01S_RS02465

9. Dephospho Coenzyme A Kinase, EC 2.7.1.24
   ATP + Dephospho-CoA → ADP + CoA + H+  (cytosol)
   Genes: DCI01S_RS08250

10. (R)-4-Phosphopantothenate:L-Cysteine Ligase Ec:6.3.2.5
   D-4-Phosphopantothenate + CTP + L-cysteine → N-((R)-4-Phosphopantothenoyl)-L-cysteine + CMP + H+ + Diphosphate  (cytosol)
   Genes: DCI01S_RS07565

Subsystem: CoA synthesis